One subsystem of biomass (sysbiolux/ISB705MetabolicNetworkModeling), a genome-scale metabolic model of Homo sapiens: 3 reactions and 4 genes.

- Oxoglutaric acid + beta-Alanine <=> L-Glutamic acid + Malonic semialdehyde in the mitochondrion. "3-Aminopropanoate:2-Oxoglutarate Aminotransferase, Mitochondrial" (EC 2.6.1.19, 2.6.1.55), encoded by ABAT or ABAT.
- H2O + Carnosine => beta-Alanine + L-Histidine in the cytosol. Nalpha- (Beta-Alanyl)-L-Histidine Hydrolase Ir, encoded by CNDP1 or CNDP2.
- ATP + beta-Alanine + L-Histidine => Hydrogen Ion + Pyrophosphate + AMP + Carnosine in the cytosol. L-Histidine:Beta-Alanine Ligase (AMP-Forming), encoded by CARNS1.

Genes: ABAT, CNDP1, CNDP2, CARNS1

Subsystem: Beta-Alanine metabolism